Pathway: Biosynthesis of secondary metabolites - Thiothrix winogradskyi (part 2 of 2)
KEGG pathway twn01110
Organism: Thiothrix winogradskyi (Prokaryotes > Bacteria > other Gammaproteobacteria > Thiothrix)
Derived from the reference map by orthology, which does not show that the pathway is active here.

Further reactions:
* D-Mannose 1-phosphate <=> GDP-mannose. GTP + D-Mannose 1-phosphate <=> Diphosphate + GDP-mannose (R00885, EC 2.7.7.13). Catalysed by mannose-1-phosphate guanylyltransferase / mannose-6-phosphate isomerase: L2Y54_02835.
* Anthraniloyl-CoA <=> 2-Methylquinolin-4-ol. Anthraniloyl-CoA + 2 Malonyl-CoA <=> 2-Methylquinolin-4-ol + 3 CO2 + 3 CoA (R12049, EC 2.3.1.-). Catalysed by acyl carrier protein: L2Y54_01735, acpP (L2Y54_14580).
* Indoleglycerol phosphate <=> Indole. Indoleglycerol phosphate <=> Indole + D-Glyceraldehyde 3-phosphate (R02340, EC 4.2.1.20). Catalysed by tryptophan synthase alpha chain: trpA; tryptophan synthase beta chain: trpB; tryptophan synthase beta chain: L2Y54_15835.
* L-Methionine <=> S-Adenosyl-L-methionine. Orthophosphate + Diphosphate + S-Adenosyl-L-methionine <=> ATP + L-Methionine + H2O (R00177, EC 2.5.1.6). Catalysed by S-adenosylmethionine synthetase: metK (L2Y54_05915).
* L-Serine <=> O-Acetyl-L-serine. L-Serine + Acetyl-CoA <=> O-Acetyl-L-serine + CoA (R00586, EC 2.3.1.30). Catalysed by serine O-acetyltransferase: cysE (L2Y54_11090).
* Chorismate <=> Prephenate (R01715, EC 5.4.99.5). Catalysed by chorismate mutase / prephenate dehydratase: pheA (L2Y54_18350).
* Prephenate <=> Phenylpyruvate. Prephenate <=> Phenylpyruvate + H2O + CO2 (R01373, EC 4.2.1.51). Catalysed by chorismate mutase / prephenate dehydratase: pheA.
* Phenylpyruvate <=> L-Phenylalanine. L-Phenylalanine + 2-Oxoglutarate <=> Phenylpyruvate + L-Glutamate (R00694, EC 2.6.1.1, 2.6.1.9). Catalysed by aspartate aminotransferase: L2Y54_15600; histidinol-phosphate aminotransferase: hisC.
* L-Arogenate <=> L-Phenylalanine. L-Arogenate <=> L-Phenylalanine + H2O + CO2 (R00691, EC 4.2.1.51). Catalysed by chorismate mutase / prephenate dehydratase: pheA.
* L-Glutamate + L-Cysteine => gamma-L-Glutamyl-L-cysteine. ATP + L-Glutamate + L-Cysteine <=> ADP + Orthophosphate + gamma-L-Glutamyl-L-cysteine (R00894, EC 6.3.2.2). Catalysed by glutamate---cysteine ligase: gshA (L2Y54_05680).
* L-Histidine => Hercynine. L-Histidine + 3 S-Adenosyl-L-methionine + H+ <=> Hercynine + 3 S-Adenosyl-L-homocysteine (R01169, EC 2.1.1.44). Catalysed by L-histidine Nalpha-methyltransferase: egtD (L2Y54_01690).
* trans,trans-Farnesyl diphosphate <=> di-trans,poly-cis-Undecaprenyl diphosphate. trans,trans-Farnesyl diphosphate + 8 Isopentenyl diphosphate <=> di-trans,poly-cis-Undecaprenyl diphosphate + 8 Diphosphate (R06447, EC 2.5.1.31). Catalysed by undecaprenyl diphosphate synthase: uppS (L2Y54_18905).
* trans,trans-Farnesyl diphosphate <=> all-trans-Octaprenyl diphosphate. trans,trans-Farnesyl diphosphate + 5 Isopentenyl diphosphate <=> all-trans-Octaprenyl diphosphate + 5 Diphosphate (R09248, EC 2.5.1.90). Catalysed by octaprenyl-diphosphate synthase: ispB (L2Y54_04935).
* S-Farnesyl protein <=> Protein C-terminal S-farnesyl-L-cysteine. S-Farnesyl protein + H2O <=> Protein C-terminal S-farnesyl-L-cysteine + Peptide (R09845, EC 3.4.24.84). Catalysed by STE24 endopeptidase: L2Y54_06110.
* Acyl-carrier protein + Malonyl-CoA <=> Malonyl-[acyl-carrier protein]. Malonyl-CoA + Acyl-carrier protein <=> CoA + Malonyl-[acyl-carrier protein] (R01626, EC 2.3.1.39). Catalysed by [acyl-carrier-protein] S-malonyltransferase: fabD (L2Y54_14590).
* Acetyl-CoA <=> Malonyl-CoA. ATP + Acetyl-CoA + HCO3- <=> ADP + Orthophosphate + Malonyl-CoA (R00742, EC 6.4.1.2). Catalysed by acetyl-CoA carboxylase, biotin carboxylase subunit: accC (L2Y54_15045); acetyl-CoA carboxylase carboxyl transferase subunit alpha: L2Y54_15200; acetyl-CoA carboxylase carboxyl transferase subunit beta: accD (L2Y54_10790); acetyl-CoA carboxylase biotin carboxyl carrier protein: accB (L2Y54_15040).
* Acetate <=> Acetyl-CoA. ATP + Acetate + CoA <=> AMP + Diphosphate + Acetyl-CoA (R00235, EC 6.2.1.1). Catalysed by acetyl-CoA synthetase: acs (L2Y54_01400).
* Propanoyl-CoA + Acetyl-CoA <=> 2-Methylacetoacetyl-CoA. Propanoyl-CoA + Acetyl-CoA <=> CoA + 2-Methylacetoacetyl-CoA (R00927, EC 2.3.1.16). Catalysed by acetyl-CoA acyltransferase: L2Y54_01375.
* Acetaldehyde <=> Acetate. Acetaldehyde + NADP+ + H2O <=> Acetate + NADPH + H+ (R00711, EC 1.2.1.-). Catalysed by aldehyde dehydrogenase: L2Y54_05555.
* Malonyl-CoA <=> Dodecanoyl-[acyl-carrier protein]. Malonyl-CoA + Acetyl-CoA <=> Dodecanoyl-[acyl-carrier protein] (R11671). Catalysed by 3-oxoacyl-[acyl-carrier protein] reductase: L2Y54_01730, fabG (L2Y54_14585); enoyl-[acyl-carrier protein] reductase I: L2Y54_20870; [acyl-carrier-protein] S-malonyltransferase: fabD.
* L-Aspartate <=> Oxaloacetate. L-Aspartate + 2-Oxoglutarate <=> Oxaloacetate + L-Glutamate (R00355, EC 2.6.1.1). Catalysed by aspartate aminotransferase: L2Y54_15600.
* Oxaloacetate <=> Phosphoenolpyruvate. ATP + Oxaloacetate <=> ADP + Phosphoenolpyruvate + CO2 (R00341, EC 4.1.1.49). Catalysed by phosphoenolpyruvate carboxykinase (ATP): pckA (L2Y54_16795).
* Pyruvate <=> Phosphoenolpyruvate. ATP + Pyruvate + H2O <=> AMP + Phosphoenolpyruvate + Orthophosphate (R00199, EC 2.7.9.2). Catalysed by pyruvate, water dikinase: ppsA (L2Y54_19645).
* Pyruvate <=> Phosphoenolpyruvate. ATP + Pyruvate <=> ADP + Phosphoenolpyruvate (R00200, EC 2.7.1.40). Catalysed by pyruvate kinase: pyk (L2Y54_05935), L2Y54_13725.
* Pyruvate <=> Acetyl-CoA. Pyruvate + CoA + NAD+ <=> Acetyl-CoA + CO2 + NADH + H+ (R00209, EC 1.2.1.104). Catalysed by pyruvate dehydrogenase E1 component: aceE (L2Y54_04245), aceE (L2Y54_17170); dihydrolipoyl dehydrogenase: lpdA; pyruvate dehydrogenase E2 component (dihydrolipoyllysine-residue acetyltransferase): L2Y54_04240, aceF (L2Y54_17165).
* Pyruvate <=> Acetyl-CoA. 2 Reduced ferredoxin + Acetyl-CoA + CO2 + 2 H+ <=> 2 Oxidized ferredoxin + Pyruvate + CoA (R01196, EC 1.2.7.1). Catalysed by pyruvate ferredoxin oxidoreductase alpha subunit: porA (L2Y54_04055); pyruvate ferredoxin oxidoreductase beta subunit: L2Y54_04050; pyruvate ferredoxin oxidoreductase gamma subunit: L2Y54_04060; pyruvate-ferredoxin/flavodoxin oxidoreductase: L2Y54_05345.
* 4-Coumarate <=> 4-Hydroxystyrene. 4-Coumarate <=> 4-Hydroxystyrene + CO2 (R02952, EC 4.1.1.102). Catalysed by flavin prenyltransferase: L2Y54_09225.
* Sinapyl alcohol <=> Syringyl lignin (R03919, EC 1.11.1.21). Catalysed by catalase-peroxidase: katG (L2Y54_11910).
* Dopamine <=> 3,4-Dihydroxyphenylacetaldehyde. Dopamine + H2O + Oxygen <=> 3,4-Dihydroxyphenylacetaldehyde + Ammonia + Hydrogen peroxide (R04300, EC 1.4.3.21). Catalysed by primary-amine oxidase: L2Y54_07175.
* (S)-4-Hydroxymandelate <=> 4-Hydroxyphenylglyoxylate. (S)-4-Hydroxymandelate + Oxygen <=> 4-Hydroxyphenylglyoxylate + Hydrogen peroxide (R06633, EC 1.1.3.46). Catalysed by 4-hydroxymandelate oxidase: L2Y54_11885.
* L-Tyrosine <=> 3-(4-Hydroxyphenyl)pyruvate. L-Tyrosine + 2-Oxoglutarate <=> 3-(4-Hydroxyphenyl)pyruvate + L-Glutamate (R00734, EC 2.6.1.1, 2.6.1.9). Catalysed by aspartate aminotransferase: L2Y54_15600; histidinol-phosphate aminotransferase: hisC.
* Coniferyl alcohol <=> Guaiacyl lignin (R02596, EC 1.11.1.21). Catalysed by catalase-peroxidase: katG.
* 4-Coumaryl alcohol <=> p-Hydroxyphenyl lignin (R04007, EC 1.11.1.21). Catalysed by catalase-peroxidase: katG.
* Dimethylallyl diphosphate <=> tRNA containing 6-isopentenyladenosine. Dimethylallyl diphosphate + tRNA adenine <=> Diphosphate + tRNA containing 6-isopentenyladenosine (R01122, EC 2.5.1.75). Catalysed by tRNA dimethylallyltransferase: miaA (L2Y54_00455).
* Dimethylallyl diphosphate <=> 1-Hydroxy-2-methyl-2-butenyl 4-diphosphate. Dimethylallyl diphosphate + 2 Oxidized ferredoxin + H2O <=> 1-Hydroxy-2-methyl-2-butenyl 4-diphosphate + 2 Reduced ferredoxin + 2 H+ (R08210, EC 1.17.7.4). Catalysed by 4-hydroxy-3-methylbut-2-en-1-yl diphosphate reductase: ispH.
* Menaquinone <=> Menaquinol. Menaquinone + H+ + NADH <=> Menaquinol + NAD+ (R02964, EC 1.6.5.2). Catalysed by NAD(P)H dehydrogenase (quinone): L2Y54_01460; NAD(P)H dehydrogenase (quinone): wrbA (L2Y54_15085).
* Phylloquinol <=> Phylloquinone. Phylloquinone + NADH + H+ <=> Phylloquinol + NAD+ (R03816, EC 1.6.5.2). Catalysed by NAD(P)H dehydrogenase (quinone): L2Y54_01460; NAD(P)H dehydrogenase (quinone): wrbA.
* 2-Oxoglutarate <=> Succinyl-CoA. 2-Oxoglutarate + CoA + NAD+ <=> Succinyl-CoA + CO2 + NADH + H+ (R08549, EC 1.2.1.105). Catalysed by 2-oxoglutarate dehydrogenase E1 component: L2Y54_12490, L2Y54_13255; dihydrolipoyl dehydrogenase: lpdA; 2-oxoglutarate dehydrogenase E2 component (dihydrolipoamide succinyltransferase): odhB (L2Y54_17005).
* L-Glutamate <=> 2-Oxoglutarate. 2 L-Glutamate + NADP+ <=> L-Glutamine + 2-Oxoglutarate + NADPH + H+ (R00114, EC 1.4.1.13). Catalysed by glutamate synthase (NADPH) large chain: gltB (L2Y54_17900); glutamate synthase (NADPH) small chain: L2Y54_17905.
* L-Glutamate <=> L-Glutamyl 5-phosphate. ATP + L-Glutamate <=> ADP + L-Glutamyl 5-phosphate (R00239, EC 2.7.2.11). Catalysed by glutamate 5-kinase: proB (L2Y54_04965).
* L-Glutamate <=> N-Acetyl-L-glutamate. Acetyl-CoA + L-Glutamate <=> CoA + N-Acetyl-L-glutamate (R00259, EC 2.3.1.1). Catalysed by glutamate N-acetyltransferase / amino-acid N-acetyltransferase: argJ (L2Y54_09135); amino-acid N-acetyltransferase: argA (L2Y54_06295).
* N-Acetyl-L-glutamate <=> N-Acetyl-L-glutamate 5-phosphate. ATP + N-Acetyl-L-glutamate <=> ADP + N-Acetyl-L-glutamate 5-phosphate (R02649, EC 2.7.2.8). Catalysed by acetylglutamate kinase: argB (L2Y54_16885).
* Uroporphyrinogen I <=> Coproporphyrinogen I. Uroporphyrinogen I <=> Coproporphyrinogen I + 4 CO2 (R04972, EC 4.1.1.37). Catalysed by uroporphyrinogen decarboxylase: hemE.
* Heme <=> Heme O. Heme + H2O + trans,trans-Farnesyl diphosphate <=> Heme O + Diphosphate (R07411, EC 2.5.1.141). Catalysed by heme o synthase: cyoE (L2Y54_00145).
* Heme O <=> Heme A. Heme O + H2O + 2 Acceptor <=> Heme A + 2 Reduced acceptor (R07412, EC 1.17.99.9). Catalysed by heme a synthase: L2Y54_00085.
* Heme <=> Biliverdin-IX-delta. Heme + 3 Reduced acceptor + 3 Oxygen <=> Biliverdin-IX-delta + CO + Fe2+ + 3 Acceptor + 3 H2O (R11816, EC 1.14.99.58). Catalysed by heme oxygenase (biliverdin-IX-beta and delta-forming): L2Y54_07190.
* 3-Phospho-D-glycerate <=> 3-Phospho-D-glyceroyl phosphate. ATP + 3-Phospho-D-glycerate <=> ADP + 3-Phospho-D-glyceroyl phosphate (R01512, EC 2.7.2.3). Catalysed by phosphoglycerate kinase: L2Y54_05930.
* 3-Phospho-D-glycerate <=> 3-Phosphonooxypyruvate. 3-Phospho-D-glycerate + NAD+ <=> 3-Phosphonooxypyruvate + NADH + H+ (R01513, EC 1.1.1.95). Catalysed by D-3-phosphoglycerate dehydrogenase / 2-oxoglutarate reductase: L2Y54_18355.
* L-Serine <=> Pyruvate. L-Serine <=> Pyruvate + Ammonia (R00220, EC 4.3.1.19). Catalysed by threonine dehydratase: ilvA (L2Y54_06970).
* O-Phospho-L-serine <=> 3-Phosphonooxypyruvate. O-Phospho-L-serine + 2-Oxoglutarate <=> 3-Phosphonooxypyruvate + L-Glutamate (R04173, EC 2.6.1.52). Catalysed by phosphoserine aminotransferase: serC (L2Y54_18360).
* L-Homocysteine <=> L-Methionine. 5-Methyltetrahydrofolate + L-Homocysteine <=> Tetrahydrofolate + L-Methionine (R00946, EC 2.1.1.13). Catalysed by 5-methyltetrahydrofolate--homocysteine methyltransferase: metH (L2Y54_14100).
* 2-(2'-Methylthio)ethylmalic acid <=> 3-(2'-Methylthio)ethylmalic acid (R08620, EC 4.2.1.170). Catalysed by 3-isopropylmalate/(R)-2-methylmalate dehydratase large subunit: leuC.
* 2-Oxo-5-methylthiopentanoic acid <=> Homomethionine. 2-Oxo-5-methylthiopentanoic acid + L-Amino acid <=> Homomethionine + 2-Oxo acid (R08622, EC 2.6.1.-). Catalysed by branched-chain amino acid aminotransferase: L2Y54_04985.
* D-Glycerate <=> 2-Phospho-D-glycerate. D-Glycerate + ATP <=> 2-Phospho-D-glycerate + ADP (R08572, EC 2.7.1.165). Catalysed by glycerate 2-kinase: L2Y54_17355.
* 2-Phospho-D-glycerate <=> Phosphoenolpyruvate. 2-Phospho-D-glycerate <=> Phosphoenolpyruvate + H2O (R00658, EC 4.2.1.11). Catalysed by enolase 1/2/3: eno (L2Y54_12835).
* 2-Phospho-D-glycerate <=> 3-Phospho-D-glycerate (R01518, EC 5.4.2.12). Catalysed by 2,3-bisphosphoglycerate-independent phosphoglycerate mutase: gpmI (L2Y54_02070).
* Ammonia <=> L-Glutamine. L-Glutamine + H2O <=> L-Glutamate + Ammonia (R00256, EC 6.3.5.5). Catalysed by carbamoyl-phosphate synthase large subunit: carB; carbamoyl-phosphate synthase small subunit: carA.
* L-Proline <=> (S)-1-Pyrroline-5-carboxylate. L-Proline + NAD+ <=> (S)-1-Pyrroline-5-carboxylate + NADH + H+ (R01248, EC 1.5.1.2). Catalysed by pyrroline-5-carboxylate reductase: proC (L2Y54_05700).
* L-Proline <=> (S)-1-Pyrroline-5-carboxylate. L-Proline + NADP+ <=> (S)-1-Pyrroline-5-carboxylate + NADPH + H+ (R01251, EC 1.5.1.2). Catalysed by pyrroline-5-carboxylate reductase: proC.
* CDP-diacylglycerol <=> Phosphatidylserine. CDP-diacylglycerol + L-Serine <=> CMP + Phosphatidylserine (R01800, EC 2.7.8.8). Catalysed by CDP-diacylglycerol---serine O-phosphatidyltransferase: pssA (L2Y54_19585).
* Phosphatidylserine <=> Phosphatidylethanolamine. Phosphatidylserine <=> Phosphatidylethanolamine + CO2 (R02055, EC 4.1.1.65). Catalysed by phosphatidylserine decarboxylase: asd (L2Y54_18170).
* Phosphatidate <=> CDP-diacylglycerol. CTP + Phosphatidate <=> Diphosphate + CDP-diacylglycerol (R01799, EC 2.7.7.41). Catalysed by phosphatidate cytidylyltransferase: L2Y54_18900.
* Phosphatidate <=> 1-Acyl-sn-glycerol 3-phosphate. Phosphatidate + CoA <=> 1-Acyl-sn-glycerol 3-phosphate + Acyl-CoA (R02241, EC 2.3.1.51). Catalysed by 1-acyl-sn-glycerol-3-phosphate acyltransferase: L2Y54_00525.
* 1,2-Diacyl-sn-glycerol <=> Phosphatidate. ATP + 1,2-Diacyl-sn-glycerol <=> ADP + Phosphatidate (R02240, EC 2.7.1.107). Catalysed by diacylglycerol kinase (ATP): L2Y54_16320.
* Phosphatidylethanolamine <=> Phosphatidyl-N-methylethanolamine. S-Adenosyl-L-methionine + Phosphatidylethanolamine <=> S-Adenosyl-L-homocysteine + Phosphatidyl-N-methylethanolamine (R02056, EC 2.1.1.17). Catalysed by phosphatidylethanolamine/phosphatidyl-N-methylethanolamine N-methyltransferase: L2Y54_18855.
* Phosphatidyl-N-methylethanolamine <=> Phosphatidyl-N-dimethylethanolamine. S-Adenosyl-L-methionine + Phosphatidyl-N-methylethanolamine <=> S-Adenosyl-L-homocysteine + Phosphatidyl-N-dimethylethanolamine (R03424, EC 2.1.1.71). Catalysed by phosphatidylethanolamine/phosphatidyl-N-methylethanolamine N-methyltransferase: L2Y54_18855.
* Phosphatidyl-N-dimethylethanolamine <=> Phosphatidylcholine. S-Adenosyl-L-methionine + Phosphatidyl-N-dimethylethanolamine <=> S-Adenosyl-L-homocysteine + Phosphatidylcholine (R01320, EC 2.1.1.71). Catalysed by phosphatidylethanolamine/phosphatidyl-N-methylethanolamine N-methyltransferase: L2Y54_18855.
* ADP <=> ATP. ATP + NDP <=> ADP + Nucleoside triphosphate (R00331, EC 2.7.4.6). Catalysed by nucleoside-diphosphate kinase: ndk (L2Y54_17120).
* L-Glutamate 5-semialdehyde <=> L-Glutamyl 5-phosphate. L-Glutamate 5-semialdehyde + Orthophosphate + NADP+ <=> L-Glutamyl 5-phosphate + NADPH + H+ (R03313, EC 1.2.1.41). Catalysed by glutamate-5-semialdehyde dehydrogenase: L2Y54_17750.
* N-Acetyl-L-glutamate 5-semialdehyde <=> N-Acetyl-L-glutamate 5-phosphate. N-Acetyl-L-glutamate 5-semialdehyde + Orthophosphate + NADP+ <=> N-Acetyl-L-glutamate 5-phosphate + NADPH + H+ (R03443, EC 1.2.1.38). Catalysed by N-acetyl-gamma-glutamyl-phosphate reductase: argC (L2Y54_07750).
* N-Methylputrescine <=> 1-Methylpyrrolinium. N-Methylputrescine + Oxygen + H+ <=> 1-Methylpyrrolinium + Hydrogen peroxide + Ammonia (R04027, EC 1.4.3.21). Catalysed by primary-amine oxidase: L2Y54_07175.
* S-Adenosylmethioninamine + Putrescine <=> Spermidine. S-Adenosylmethioninamine + Putrescine <=> 5'-Methylthioadenosine + Spermidine (R01920, EC 2.5.1.16). Catalysed by spermidine synthase: speE (L2Y54_04175).
* sn-Glycerol 3-phosphate <=> Glycerone phosphate. sn-Glycerol 3-phosphate + NAD+ <=> Glycerone phosphate + NADH + H+ (R00842, EC 1.1.1.94). Catalysed by glycerol-3-phosphate dehydrogenase (NAD(P)+): L2Y54_04880.
* sn-Glycerol 3-phosphate <=> Glycerone phosphate. sn-Glycerol 3-phosphate + NADP+ <=> Glycerone phosphate + NADPH + H+ (R00844, EC 1.1.1.94). Catalysed by glycerol-3-phosphate dehydrogenase (NAD(P)+): L2Y54_04880.
* sn-Glycerol 3-phosphate <=> Glycerone phosphate. sn-Glycerol 3-phosphate + FAD <=> Glycerone phosphate + FADH2 (R00848, EC 1.1.5.3). Catalysed by glycerol-3-phosphate dehydrogenase subunit C: L2Y54_04920.
* sn-Glycerol 3-phosphate <=> 1-Acyl-sn-glycerol 3-phosphate. Acyl phosphate + sn-Glycerol 3-phosphate <=> 1-Acyl-sn-glycerol 3-phosphate + Orthophosphate (R12241, EC 2.3.1.275). Catalysed by acyl phosphate:glycerol-3-phosphate acyltransferase: plsY (L2Y54_14030).
* D-Ribulose 5-phosphate <=> D-Xylulose 5-phosphate (R01529, EC 5.1.3.1). Catalysed by ribulose-phosphate 3-epimerase: rpe (L2Y54_17270).
* 2-Polyprenyl-6-methoxyphenol <=> 2-Polyprenyl-6-methoxy-1,4-benzoquinone. 2-Polyprenyl-6-methoxyphenol + Oxygen <=> 2-Polyprenyl-6-methoxy-1,4-benzoquinone + H2O (R08773, EC 1.14.13.-). Catalysed by 2-octaprenyl-6-methoxyphenol hydroxylase: ubiH.
* 2-Polyprenyl-6-methoxy-1,4-benzoquinone <=> 2-Polyprenyl-3-methyl-6-methoxy-1,4-benzoquinone. 2-Polyprenyl-6-methoxy-1,4-benzoquinone + S-Adenosyl-L-methionine <=> 2-Polyprenyl-3-methyl-6-methoxy-1,4-benzoquinone + S-Adenosyl-L-homocysteine (R08774). Catalysed by demethylmenaquinone methyltransferase / 2-methoxy-6-polyprenyl-1,4-benzoquinol methylase: ubiE.
* 2-Polyprenyl-3-methyl-6-methoxy-1,4-benzoquinone <=> 2-Polyprenyl-3-methyl-5-hydroxy-6-methoxy-1,4-benzoquinone. 2-Polyprenyl-3-methyl-6-methoxy-1,4-benzoquinone + Reduced acceptor + Oxygen <=> 2-Polyprenyl-3-methyl-5-hydroxy-6-methoxy-1,4-benzoquinone + Acceptor + H2O (R08775, EC 1.14.13.-). Catalysed by 3-demethoxyubiquinol 3-hydroxylase: coq7.
* D-Fructose 6-phosphate <=> D-Fructose 1,6-bisphosphate. ATP + D-Fructose 6-phosphate <=> ADP + D-Fructose 1,6-bisphosphate (R00756, EC 2.7.1.11). Catalysed by ATP-dependent phosphofructokinase / diphosphate-dependent phosphofructokinase: L2Y54_05810.
* D-Fructose 1,6-bisphosphate <=> Glycerone phosphate + D-Glyceraldehyde 3-phosphate (R01068, EC 4.1.2.13). Catalysed by fructose-bisphosphate aldolase, class II: fba (L2Y54_05940).
* D-Glyceraldehyde 3-phosphate <=> Glycerone phosphate (R01015, EC 5.3.1.1). Catalysed by triosephosphate isomerase (TIM): tpiA (L2Y54_11580).
* D-Glyceraldehyde 3-phosphate <=> 3-Phospho-D-glyceroyl phosphate. D-Glyceraldehyde 3-phosphate + Orthophosphate + NAD+ <=> 3-Phospho-D-glyceroyl phosphate + NADH + H+ (R01061, EC 1.2.1.12). Catalysed by glyceraldehyde 3-phosphate dehydrogenase (phosphorylating): gap (L2Y54_05925).
* D-Glyceraldehyde 3-phosphate + D-Fructose 6-phosphate <=> D-Erythrose 4-phosphate + D-Xylulose 5-phosphate. D-Fructose 6-phosphate + D-Glyceraldehyde 3-phosphate <=> D-Erythrose 4-phosphate + D-Xylulose 5-phosphate (R01067, EC 2.2.1.1). Catalysed by transketolase: tkt (L2Y54_05920).
* D-Glyceraldehyde 3-phosphate + Sedoheptulose 7-phosphate <=> D-Xylulose 5-phosphate + D-Ribose 5-phosphate. Sedoheptulose 7-phosphate + D-Glyceraldehyde 3-phosphate <=> D-Ribose 5-phosphate + D-Xylulose 5-phosphate (R01641, EC 2.2.1.1). Catalysed by transketolase: tkt.
* D-Ribose 5-phosphate <=> 5-Phospho-alpha-D-ribose 1-diphosphate. ATP + D-Ribose 5-phosphate <=> AMP + 5-Phospho-alpha-D-ribose 1-diphosphate (R01049, EC 2.7.6.1). Catalysed by ribose-phosphate pyrophosphokinase: L2Y54_19065.
* D-Ribose 5-phosphate <=> D-Ribulose 5-phosphate (R01056, EC 5.3.1.6). Catalysed by ribose 5-phosphate isomerase A: rpiA (L2Y54_06975).
* D-Glyceraldehyde 3-phosphate + Sedoheptulose 7-phosphate <=> D-Erythrose 4-phosphate + D-Fructose 6-phosphate. Sedoheptulose 7-phosphate + D-Glyceraldehyde 3-phosphate <=> D-Erythrose 4-phosphate + D-Fructose 6-phosphate (R08575, EC 2.2.1.2). Catalysed by transaldolase: fsa (L2Y54_02980), tal (L2Y54_13660).
* D-Fructose 6-phosphate <=> D-Fructose 1,6-bisphosphate. Diphosphate + D-Fructose 6-phosphate <=> Orthophosphate + D-Fructose 1,6-bisphosphate (R00764, EC 2.7.1.90). Catalysed by ATP-dependent phosphofructokinase / diphosphate-dependent phosphofructokinase: L2Y54_05810.
* 2-Oxoadipate <=> Glutaryl-CoA. 2-Oxoadipate + CoA + NAD+ <=> Glutaryl-CoA + CO2 + NADH + H+ (R01933, EC 1.2.1.-). Catalysed by dihydrolipoyl dehydrogenase: lpdA; 2-oxoglutarate dehydrogenase E2 component (dihydrolipoamide succinyltransferase): odhB.
* Deacetylcephalosporin C <=> Cephalosporin C. Cephalosporin C + H2O <=> Deacetylcephalosporin C + Acetate (R03062, EC 3.1.1.41). Catalysed by cephalosporin-C deacetylase: L2Y54_13715.
* Indole <=> L-Tryptophan. L-Serine + Indole <=> L-Tryptophan + H2O (R00674, EC 4.2.1.20). Catalysed by tryptophan synthase alpha chain: trpA; tryptophan synthase beta chain: trpB; tryptophan synthase beta chain: L2Y54_15835.
* S-Adenosyl-L-methionine <=> S-Adenosylmethioninamine. S-Adenosyl-L-methionine + H+ <=> S-Adenosylmethioninamine + CO2 (R00178, EC 4.1.1.50). Catalysed by S-adenosylmethionine decarboxylase: speD (L2Y54_04900).
* L-Arginine <=> Agmatine. L-Arginine <=> Agmatine + CO2 (R00566, EC 4.1.1.19). Catalysed by arginine decarboxylase: speA (L2Y54_00355).
* Prephenate <=> 3-(4-Hydroxyphenyl)pyruvate. Prephenate + NAD+ <=> 3-(4-Hydroxyphenyl)pyruvate + CO2 + NADH + H+ (R01728, EC 1.3.1.12). Catalysed by prephenate dehydrogenase: L2Y54_13205.
* Isocitrate <=> Oxalosuccinate. Isocitrate + NADP+ <=> Oxalosuccinate + NADPH + H+ (R01899, EC 1.1.1.42). Catalysed by isocitrate dehydrogenase: L2Y54_06290, icd (L2Y54_14610), L2Y54_18995.
* Oxalosuccinate <=> 2-Oxoglutarate. Oxalosuccinate <=> 2-Oxoglutarate + CO2 (R00268, EC 1.1.1.42). Catalysed by isocitrate dehydrogenase: L2Y54_06290, icd, L2Y54_18995.
* (S)-Malate <=> Oxaloacetate. (S)-Malate + Quinone <=> Oxaloacetate + Hydroquinone (R00361, EC 1.1.5.4). Catalysed by malate dehydrogenase (quinone): mqo (L2Y54_19455).
* (S)-Malate <=> Fumarate. (S)-Malate <=> Fumarate + H2O (R01082, EC 4.2.1.2). Catalysed by fumarate hydratase, class I: L2Y54_12610.
* D-Glucose 1-phosphate <=> alpha-D-Glucose 6-phosphate (R00959, EC 5.4.2.2). Catalysed by phosphoglucomutase: L2Y54_19330; phosphomannomutase / phosphoglucomutase: L2Y54_16870.
* alpha-D-Glucose 6-phosphate <=> beta-D-Glucose 6-phosphate (R02739, EC 5.1.3.15, 5.3.1.9). Catalysed by glucose-6-phosphate 1-epimerase: L2Y54_18060; glucose-6-phosphate isomerase: pgi (L2Y54_04610).
* beta-D-Glucose 6-phosphate <=> D-Glucono-1,5-lactone 6-phosphate. beta-D-Glucose 6-phosphate + NADP+ <=> D-Glucono-1,5-lactone 6-phosphate + NADPH + H+ (R02736, EC 1.1.1.363, 1.1.1.49). Catalysed by glucose-6-phosphate 1-dehydrogenase: zwf (L2Y54_15535).
* D-Glucono-1,5-lactone 6-phosphate <=> 6-Phospho-D-gluconate. D-Glucono-1,5-lactone 6-phosphate + H2O <=> 6-Phospho-D-gluconate (R02035, EC 3.1.1.31). Catalysed by 6-phosphogluconolactonase: pgl (L2Y54_15530).
* 6-Phospho-D-gluconate <=> D-Ribulose 5-phosphate. 6-Phospho-D-gluconate + NADP+ <=> D-Ribulose 5-phosphate + CO2 + NADPH + H+ (R01528, EC 1.1.1.44). Catalysed by 6-phosphogluconate dehydrogenase: gnd (L2Y54_15540).
* 6-Phospho-D-gluconate <=> D-Ribulose 5-phosphate. 6-Phospho-D-gluconate + NAD+ <=> D-Ribulose 5-phosphate + CO2 + NADH + H+ (R10221, EC 1.1.1.343). Catalysed by 6-phosphogluconate dehydrogenase: gnd.
* beta-D-Glucose 6-phosphate <=> D-Glucono-1,5-lactone 6-phosphate. beta-D-Glucose 6-phosphate + NAD+ <=> D-Glucono-1,5-lactone 6-phosphate + NADH + H+ (R10907, EC 1.1.1.363). Catalysed by glucose-6-phosphate 1-dehydrogenase: zwf.
* alpha-D-Glucose 6-phosphate <=> beta-D-Fructose 6-phosphate (R02740, EC 5.3.1.9). Catalysed by glucose-6-phosphate isomerase: pgi.
* alpha-D-Glucose 6-phosphate <=> D-Fructose 6-phosphate (R13199, EC 5.3.1.9). Catalysed by glucose-6-phosphate isomerase: pgi.
* D-Glucose 1-phosphate <=> D-Glucose 6-phosphate (R08639, EC 5.4.2.2). Catalysed by phosphoglucomutase: L2Y54_19330; phosphomannomutase / phosphoglucomutase: L2Y54_16870.
* D-Glucose 6-phosphate <=> D-Glucose. ATP + D-Glucose <=> ADP + D-Glucose 6-phosphate (R00299, EC 2.7.1.2). Catalysed by glucokinase: glk (L2Y54_04615).
* D-Glucose 6-phosphate <=> D-Fructose 6-phosphate (R00771, EC 5.3.1.9). Catalysed by glucose-6-phosphate isomerase: pgi.
* 1D-myo-Inositol 3-phosphate <=> myo-Inositol. 1D-myo-Inositol 3-phosphate + H2O <=> myo-Inositol + Orthophosphate (R01187, EC 3.1.3.25). Catalysed by myo-inositol-1(or 4)-monophosphatase: L2Y54_08875, L2Y54_17805.
* Starch <=> D-Glucose 1-phosphate. Starch + Orthophosphate <=> Amylose + D-Glucose 1-phosphate (R02111, EC 2.4.1.1). Catalysed by glycogen phosphorylase: L2Y54_04645; 4-alpha-glucanotransferase: malQ (L2Y54_04630).
* L-Homoserine <=> O-Succinyl-L-homoserine. Succinyl-CoA + L-Homoserine <=> CoA + O-Succinyl-L-homoserine (R01777, EC 2.3.1.46). Catalysed by homoserine O-succinyltransferase/O-acetyltransferase: L2Y54_15150.
* Succinate <=> Succinyl-CoA. ATP + Succinate + CoA <=> ADP + Orthophosphate + Succinyl-CoA (R00405, EC 6.2.1.5). Catalysed by succinyl-CoA synthetase alpha subunit: sucD (L2Y54_16990); succinyl-CoA synthetase beta subunit: sucC (L2Y54_16995).
* Succinate <=> Fumarate. Quinone + Succinate <=> Hydroquinone + Fumarate (R02164, EC 1.3.5.1). Catalysed by succinate dehydrogenase flavoprotein subunit: sdhA (L2Y54_12470); succinate dehydrogenase iron-sulfur subunit: L2Y54_12465; succinate dehydrogenase cytochrome b subunit: sdhC (L2Y54_12480); succinate dehydrogenase membrane anchor subunit: sdhD (L2Y54_10030), sdhD (L2Y54_12475).
* L-Threonine <=> 2-Oxobutanoate. L-Threonine <=> 2-Oxobutanoate + Ammonia (R00996, EC 4.3.1.19). Catalysed by threonine dehydratase: ilvA.
* beta-Citronellol <=> (R)-(+)-Citronellal. beta-Citronellol + NAD+ <=> (R)-(+)-Citronellal + NADH + H+ (R10125, EC 1.1.1.-). Catalysed by citronellol/citronellal dehydrogenase: L2Y54_01385.
* Fe-coproporphyrin III <=> Coproporphyrin III. Fe-coproporphyrin III + 2 H+ <=> Coproporphyrin III + Fe2+ (R11329, EC 4.99.1.9). Catalysed by protoporphyrin/coproporphyrin ferrochelatase: hemH.
* Aminofructose 6-phosphate <=> Iminoerythrose 4-phosphate. Aminofructose 6-phosphate + D-Ribose 5-phosphate <=> Iminoerythrose 4-phosphate + Sedoheptulose 7-phosphate (R06590, EC 2.2.1.1). Catalysed by transketolase: tkt.
* Cadaverine <=> 5-Aminopentanal. Cadaverine + H2O + Oxygen <=> 5-Aminopentanal + Ammonia + Hydrogen peroxide (R06740, EC 1.4.3.21). Catalysed by primary-amine oxidase: L2Y54_07175.
* AMP <=> ADP. ATP + AMP <=> 2 ADP (R00127, EC 2.7.4.3). Catalysed by adenylate kinase: adk (L2Y54_05795).
* IMP <=> 1-(5'-Phosphoribosyl)-5-formamido-4-imidazolecarboxamide. IMP + H2O <=> 1-(5'-Phosphoribosyl)-5-formamido-4-imidazolecarboxamide (R01127, EC 3.5.4.10). Catalysed by phosphoribosylaminoimidazolecarboxamide formyltransferase / IMP cyclohydrolase: purH (L2Y54_16640).
* IMP <=> Xanthosine 5'-phosphate. IMP + NAD+ + H2O <=> Xanthosine 5'-phosphate + NADH + H+ (R01130, EC 1.1.1.205). Catalysed by IMP dehydrogenase: guaB (L2Y54_14340).
* Xanthosine 5'-phosphate <=> Xanthine. Xanthosine 5'-phosphate + Diphosphate <=> Xanthine + 5-Phospho-alpha-D-ribose 1-diphosphate (R02142, EC 2.4.2.8). Catalysed by hypoxanthine phosphoribosyltransferase: L2Y54_17855.
* Xanthosine 5'-phosphate <=> Xanthosine. Xanthosine 5'-phosphate + H2O <=> Xanthosine + Orthophosphate (R02719, EC 3.1.3.5). Catalysed by 5'/3'-nucleotidase: surE (L2Y54_07015); 5'-nucleotidase / UDP-sugar diphosphatase: L2Y54_12785.
* Xanthosine <=> Xanthine. Xanthosine + Orthophosphate <=> Xanthine + alpha-D-Ribose 1-phosphate (R02297, EC 2.4.2.1). Catalysed by purine/pyrimidine-nucleoside phosphorylase: L2Y54_17655.
* Sulfate <=> Adenylyl sulfate. ATP + Sulfate <=> Diphosphate + Adenylyl sulfate (R00529, EC 2.7.7.4). Catalysed by sulfate adenylyltransferase subunit 1: cysN (L2Y54_02200); sulfate adenylyltransferase subunit 2: cysD (L2Y54_02195); sulfate adenylyltransferase: sat (L2Y54_05780), L2Y54_06225.
* Ethanol <=> Acetaldehyde. Ethanol + NADP+ <=> Acetaldehyde + NADPH + H+ (R00746, EC 1.1.1.2). Catalysed by alcohol dehydrogenase (NADP+): L2Y54_13500.
* 5-Phosphoribosylamine <=> 5-Phospho-alpha-D-ribose 1-diphosphate. 5-Phosphoribosylamine + Diphosphate + L-Glutamate <=> L-Glutamine + 5-Phospho-alpha-D-ribose 1-diphosphate + H2O (R01072, EC 2.4.2.14). Catalysed by amidophosphoribosyltransferase: purF (L2Y54_10810).
* L-Leucine <=> 4-Methyl-2-oxopentanoate. L-Leucine + 2-Oxoglutarate <=> 4-Methyl-2-oxopentanoate + L-Glutamate (R01090, EC 2.6.1.42). Catalysed by branched-chain amino acid aminotransferase: L2Y54_04985.
* beta-D-Glucose <=> beta-D-Glucose 6-phosphate. ATP + beta-D-Glucose <=> ADP + beta-D-Glucose 6-phosphate (R01600, EC 2.7.1.2). Catalysed by glucokinase: glk.
* Apo-[acyl-carrier protein] <=> Acyl-carrier protein. CoA + Apo-[acyl-carrier protein] <=> Adenosine 3',5'-bisphosphate + Acyl-carrier protein (R01625, EC 2.7.8.7). Catalysed by holo-[acyl-carrier protein] synthase: acpS (L2Y54_18620).
* alpha-D-Glucose <=> alpha-D-Glucose 6-phosphate. ATP + alpha-D-Glucose <=> ADP + alpha-D-Glucose 6-phosphate (R01786, EC 2.7.1.2). Catalysed by glucokinase: glk.
* N-Acetylornithine <=> N-Acetyl-L-glutamate 5-semialdehyde. N-Acetylornithine + 2-Oxoglutarate <=> N-Acetyl-L-glutamate 5-semialdehyde + L-Glutamate (R02283, EC 2.6.1.11). Catalysed by acetylornithine/N-succinyldiaminopimelate aminotransferase: L2Y54_00080.
* 5-Phosphoribosylamine <=> 5'-Phosphoribosylglycinamide. ATP + 5-Phosphoribosylamine + Glycine <=> ADP + Orthophosphate + 5'-Phosphoribosylglycinamide (R04144, EC 6.3.4.13). Catalysed by phosphoribosylamine---glycine ligase: purD (L2Y54_00620).
* 5'-Phosphoribosylglycinamide <=> 5'-Phosphoribosyl-N-formylglycinamide. 10-Formyltetrahydrofolate + 5'-Phosphoribosylglycinamide <=> Tetrahydrofolate + 5'-Phosphoribosyl-N-formylglycinamide (R04325, EC 2.1.2.2). Catalysed by phosphoribosylglycinamide formyltransferase 1: purN (L2Y54_17650).
* 5'-Phosphoribosyl-N-formylglycinamide <=> 2-(Formamido)-N1-(5'-phosphoribosyl)acetamidine. ATP + 5'-Phosphoribosyl-N-formylglycinamide + L-Glutamine + H2O <=> ADP + Orthophosphate + 2-(Formamido)-N1-(5'-phosphoribosyl)acetamidine + L-Glutamate (R04463, EC 6.3.5.3). Catalysed by phosphoribosylformylglycinamidine synthase: purL (L2Y54_08960).
* 2-(Formamido)-N1-(5'-phosphoribosyl)acetamidine <=> Aminoimidazole ribotide. ATP + 2-(Formamido)-N1-(5'-phosphoribosyl)acetamidine <=> ADP + Orthophosphate + Aminoimidazole ribotide (R04208, EC 6.3.3.1). Catalysed by phosphoribosylformylglycinamidine cyclo-ligase: purM (L2Y54_17645).
* Aminoimidazole ribotide <=> 5-Carboxyamino-1-(5-phospho-D-ribosyl)imidazole. ATP + Aminoimidazole ribotide + HCO3- <=> ADP + Orthophosphate + 5-Carboxyamino-1-(5-phospho-D-ribosyl)imidazole (R07404, EC 6.3.4.18). Catalysed by 5-(carboxyamino)imidazole ribonucleotide synthase: L2Y54_03745.
* 5-Carboxyamino-1-(5-phospho-D-ribosyl)imidazole <=> 1-(5-Phospho-D-ribosyl)-5-amino-4-imidazolecarboxylate (R07405, EC 5.4.99.18). Catalysed by 5-(carboxyamino)imidazole ribonucleotide mutase: purE (L2Y54_03755).
* 1-(5-Phospho-D-ribosyl)-5-amino-4-imidazolecarboxylate <=> 1-(5'-Phosphoribosyl)-5-amino-4-(N-succinocarboxamide)-imidazole. ATP + 1-(5-Phospho-D-ribosyl)-5-amino-4-imidazolecarboxylate + L-Aspartate <=> ADP + Orthophosphate + 1-(5'-Phosphoribosyl)-5-amino-4-(N-succinocarboxamide)-imidazole (R04591, EC 6.3.2.6). Catalysed by phosphoribosylaminoimidazole-succinocarboxamide synthase: L2Y54_03760.
* 1-(5'-Phosphoribosyl)-5-amino-4-(N-succinocarboxamide)-imidazole <=> 1-(5'-Phosphoribosyl)-5-amino-4-imidazolecarboxamide. 1-(5'-Phosphoribosyl)-5-amino-4-(N-succinocarboxamide)-imidazole <=> Fumarate + 1-(5'-Phosphoribosyl)-5-amino-4-imidazolecarboxamide (R04559, EC 4.3.2.2). Catalysed by adenylosuccinate lyase: purB (L2Y54_18695).
* 1-(5'-Phosphoribosyl)-5-amino-4-imidazolecarboxamide <=> 1-(5'-Phosphoribosyl)-5-formamido-4-imidazolecarboxamide. 10-Formyltetrahydrofolate + 1-(5'-Phosphoribosyl)-5-amino-4-imidazolecarboxamide <=> Tetrahydrofolate + 1-(5'-Phosphoribosyl)-5-formamido-4-imidazolecarboxamide (R04560, EC 2.1.2.3). Catalysed by phosphoribosylaminoimidazolecarboxamide formyltransferase / IMP cyclohydrolase: purH.
* 5'-Phosphoribosylglycinamide <=> 5'-Phosphoribosyl-N-formylglycinamide. Formate + ATP + 5'-Phosphoribosylglycinamide <=> ADP + Orthophosphate + 5'-Phosphoribosyl-N-formylglycinamide (R06974, EC 6.3.1.21). Catalysed by phosphoribosylglycinamide formyltransferase 2: purT (L2Y54_02725).
* 2-Octaprenyl-6-methoxy-1,4-benzoquinone <=> 2-Octaprenyl-3-methyl-6-methoxy-1,4-benzoquinone. 2-Octaprenyl-6-methoxy-1,4-benzoquinone + S-Adenosyl-L-methionine <=> 2-Octaprenyl-3-methyl-6-methoxy-1,4-benzoquinone + S-Adenosyl-L-homocysteine (R04990). Catalysed by demethylmenaquinone methyltransferase / 2-methoxy-6-polyprenyl-1,4-benzoquinol methylase: ubiE.
* 2-Octaprenyl-3-methyl-5-hydroxy-6-methoxy-1,4-benzoquinone <=> Ubiquinone-8. 2-Octaprenyl-3-methyl-5-hydroxy-6-methoxy-1,4-benzoquinone + S-Adenosyl-L-methionine <=> Ubiquinone-8 + S-Adenosyl-L-homocysteine (R05614, EC 2.1.1.64). Catalysed by 2-polyprenyl-6-hydroxyphenyl methylase / 3-demethylubiquinone-9 3-methyltransferase: ubiG.
* UDP-glucose <=> D-Glucose 1-phosphate. UTP + D-Glucose 1-phosphate <=> Diphosphate + UDP-glucose (R00289, EC 2.7.7.9). Catalysed by UTP--glucose-1-phosphate uridylyltransferase: galU (L2Y54_14040); UTP---glucose-1-phosphate uridylyltransferase: L2Y54_17425.
* D-Fructose <=> D-Fructose 6-phosphate. ATP + D-Fructose <=> ADP + D-Fructose 6-phosphate (R00760, EC 2.7.1.4). Catalysed by fructokinase: L2Y54_01540, L2Y54_08595.
* UDP-glucose <=> Sucrose 6'-phosphate. UDP-glucose + D-Fructose 6-phosphate <=> UDP + Sucrose 6'-phosphate (R00766, EC 2.4.1.14). Catalysed by sucrose-phosphate synthase: L2Y54_08615.
* Enzyme N6-(dihydrolipoyl)lysine + NAD+ <=> Enzyme N6-(lipoyl)lysine + NADH + H+ (R07618, EC 1.8.1.4). Catalysed by dihydrolipoyl dehydrogenase: lpdA.

Other genes on the map:
* ppdK (L2Y54_12415): pyruvate, phosphate dikinase [K01006; EC 2.7.9.1]
* plsX (L2Y54_13180): phosphate acyltransferase PlsX [K03621; EC 2.3.1.274]
* L2Y54_15590: carbon-nitrogen hydrolase [K12251; EC 3.5.1.53]
* L2Y54_20130: SCP2 sterol-binding domain-containing protein [K24843]

Modules complete in this genome:
* Valine/isoleucine biosynthesis, pyruvate => valine / 2-oxobutanoate => isoleucine (M00019)
* Shikimate pathway, phosphoenolpyruvate + erythrose-4P => chorismate (M00022)
* Tryptophan biosynthesis, chorismate => tryptophan (M00023)
* Riboflavin biosynthesis, plants and bacteria, GTP => riboflavin/FMN/FAD (M00125)
* Histidine biosynthesis, PRPP => histidine (M00026)
* Threonine biosynthesis, aspartate => homoserine => threonine (M00018)
* Heme biosynthesis, plants and bacteria, glutamate => heme (M00121)
* Leucine biosynthesis, 2-oxoisovalerate => 2-oxoisocaproate (M00432)
* Siroheme biosynthesis, glutamyl-tRNA => siroheme (M00846)
* dTDP-L-Rha biosynthesis, Glc-1P => dTDP-L-Rha (M00793)
